Valine, leucine and isoleucine biosynthesis in Streptococcus suis
Subsystem of 1307.4627 (emmamglass/Bacterial_Pathogens_GENRE_Database), a genome-scale metabolic model of Streptococcus suis. It holds 17 reactions and 10 genes.
The model file names no subsystems; reactions are grouped by the subsystem or pathway that their identifiers have in BiGG, VMH, KEGG or MetaCyc, so a group may be only a fragment of its pathway.
Gene identifiers with a prefix, such as ssk:SSUD12_1914, appear to be sequence matches in KEGG and can belong to other species.

1. (2R,3S)-3-isopropylmalate:NAD+ oxidoreductase (rxn37956_c), EC 1.1.1.85
   NAD + 3-Isopropylmalate <-> NADH + 2-isopropyl-3-oxosuccinate + H+  (cytosol)
   Genes: ssk:SSUD12_1914

2. (S)-2-acetolactate pyruvate-lyase (carboxylating) (rxn30334_c), EC 2.2.1.6, 4.1.3.18
   2 Pyruvate + H+ -> CO2 + (2S)-2-hydroxy-2-methyl-3-oxobutanoate  (cytosol)
   Genes: srp:SSUST1_1773 or srp:SSUST1_1774

3. (R)-2,3-Dihydroxy-3-methylbutanoate:NADP+ oxidoreductase (isomerizing) (rxn35351_c), EC 1.1.1.86
   NADPH + H+ + (2S)-2-hydroxy-2-methyl-3-oxobutanoate <-> (2R)-2,3-dihydroxy-3-methylbutanoate + NADP  (cytosol)
   Genes: ssb:SSUBM407_1752

4. (R)-2,3-Dihydroxy-3-methylbutanoate hydro-lyase (rxn35527_c), EC 4.2.1.9
   (2R)-2,3-dihydroxy-3-methylbutanoate -> H2O + 3-Methyl-2-oxobutanoate  (cytosol)
   Genes: ssut:TL13_1677

5. Valine--Pyruvate Aminotransferase (rxn29946_c), EC 2.6.1.66
   L-Valine + Pyruvate <-> 3-Methyl-2-oxobutanoate + L-Alanine  (cytosol)
   Genes: lrn:CMV25_06685 or ssk:SSUD12_0338

6. 2-Isopropylmalate Synthase (rxn30151_c), EC 2.3.3.13, 4.1.3.12
   H2O + Acetyl-CoA + 3-Methyl-2-oxobutanoate -> CoA + H+ + 2-Isopropylmalate  (cytosol)
   Genes: sst:SSUST3_1790

7. Isopropylmalate Isomerase (rxn27543_c), EC 4.2.1.33
   2-Isopropylmalate <-> 2-Isopropylmaleate + H2O  (cytosol)
   Genes: ssui:T15_2020 or ssui:T15_2019

8. Isopropylmalate Isomerase (rxn33015_c), EC 4.2.1.33
   3-Isopropylmalate <-> H2O + 2-Isopropylmaleate  (cytosol)
   Genes: ssui:T15_2020 or ssui:T15_2019

9. (S)-2-Acetolactate methylmutase (rxn32500_c), EC 1.1.1.86, 5.4.99.3
   (2S)-2-hydroxy-2-methyl-3-oxobutanoate <-> 2-Oxo-3-hydroxyisovalerate  (cytosol)
   Genes: ssb:SSUBM407_1752

10. (R)-2,3-Dihydroxy-3-methylbutanoate:NADP+ oxidoreductase (rxn31783_c), EC 1.1.1.86
   NADP + 2,3-Dihydroxy-isovalerate <-> NADPH + H+ + 2-Oxo-3-hydroxyisovalerate  (cytosol)
   Genes: ssb:SSUBM407_1752

11. (R)-2,3-Dihydroxy-3-methylpentanoate:NADP+ oxidoreductase (rxn31982_c), EC 1.1.1.86
   2,3-Dihydroxy-3-methylvalerate + NADP <-> NADPH + H+ + (R)-3-Hydroxy-3-methyl-2-oxopentanoate  (cytosol)
   Genes: ssb:SSUBM407_1752

12. (S)-2-Aceto-2-hydroxybutanoate:NADP+ oxidoreductase (isomerizing) (rxn32798_c), EC 1.1.1.86, 5.4.99.3
   2-Aceto-2-hydroxybutanoate <-> (R)-3-Hydroxy-3-methyl-2-oxopentanoate  (cytosol)
   Genes: ssb:SSUBM407_1752

13. (R)-2-Methylmalate Hydro-Lyase (rxn32196_c), EC 4.2.1.35
   D-Citramalate <-> H2O + Citraconate  (cytosol)
   Genes: ssui:T15_2020 or ssui:T15_2019

14. 2-methylmaleate hydratase (rxn33387_c)
   Citraconate + H2O <-> D-erythro-3-Methylmalate  (cytosol)
   Genes: ssui:T15_2020 or ssui:T15_2019

15. (2R,3S)-3-methylmalate:NAD+ oxidoreductase (rxn32091_c), EC 1.1.1.85
   D-erythro-3-Methylmalate + NAD -> CO2 + 2-Oxobutyrate + NADH  (cytosol)
   Genes: ssk:SSUD12_1914

16. Acetolactate Synthase (rxn27667_c), EC 2.2.1.6
   Pyruvate + H+ + 2-Oxobutyrate <-> CO2 + 2-Aceto-2-hydroxybutanoate  (cytosol)
   Genes: srp:SSUST1_1773 or srp:SSUST1_1774

17. Dihydroxy-Acid Dehydratase (rxn27818_c), EC 4.2.1.9
   2,3-Dihydroxy-3-methylvalerate -> H2O + 3MOP  (cytosol)
   Genes: ssut:TL13_1677